1496.5999.PATRIC.KEGGprot.bhi (csbl/cdifficile_diet_interactions): Glycerophospholipid metabolism
Organism: an organism or community that the file does not name
13 reactions and 20 genes.
The model file names no subsystems; reactions are grouped by the subsystem or pathway that their identifiers have in BiGG, VMH, KEGG or MetaCyc, so a group may be only a fragment of its pathway.
The model names genes by KEGG entries, such as mana:MAMMFC1_04217. These are probably homologs, not this organism's own genes.

reaction | equation | compartment | EC | gene rule | PMID
Glycerophosphodiester phosphodiesterase (Glycerophosphoethanolamine) | Glycerophosphoethanolamine + H2O => Aminoethanol + H+ + Glycerol-3-phosphate | cytosol | 3.1.4.2, 3.1.4.46 | mana:MAMMFC1_04217 or cdf:CD630_16660 or cdf:CD630_14020 or bcf:bcf_13095 | -
CDPdiacylglycerol:sn-glycerol-3-phosphate 3-phosphatidyltransferase | Glycerol-3-phosphate + CDP-diacylglycerol <=> CMP + Phosphatidylglycerophosphate + H+ | cytosol | 2.7.8.5 | cdf:CD630_13270 or hru:Halru_2656 | -
Phosphatidylglycerophosphate phosphohydrolase | H2O + Phosphatidylglycerophosphate <=> Phosphate + Phosphatidylglycerol | cytosol | 3.1.3.27 | pib:BBD41_25135 | -
cardiolipin synthase | 2 Phosphatidylglycerol <=> Glycerol + Cardiolipin | cytosol | 2.7.8.- | caba:SBC2_45820 or anr:Ana3638_18280 or cdc:CD196_0205 or xph:XppCFBP6546_13635 or cdf:CD630_34040 | -
1.1.1.8-RXN | NAD + Glycerol-3-phosphate <=> NADH + H+ + Glycerone-phosphate | cytosol | 1.1.1.8, 1.1.1.94 | pdc:CDIF630_02884 | -
Glycerol-3-Phosphate Dehydrogenase (Nad(P)+)-(Nadp) | NADP + Glycerol-3-phosphate <=> NADPH + H+ + Glycerone-phosphate | cytosol | 1.1.1.94 | pdc:CDIF630_02884 | -
CTP:sn-glycerol-3-phosphate cytidylyltransferase | CTP + Glycerol-3-phosphate <=> CDPglycerol + PPi | cytosol | 2.7.7.39 | - | -
Ethanolamine Ammonia-Lyase (Acetaldehyde-Forming) | Aminoethanol => NH3 + Acetaldehyde | cytosol | 4.3.1.7 | cdc:CD196_1787 or cdf:CD630_19140 or cdf:CD630_19130 | -
Phosphatidylethanolamine phosphatidohydrolase | Phosphatidylethanolamine + H2O <=> H+ + Aminoethanol + 1,2-diacyl-sn-glycerol 3-phosphate | cytosol | 3.1.4.4 | dex:HWD60_04795 | -
CTP:phosphatidate cytidyltransferase | 1,2-diacyl-sn-glycerol 3-phosphate + CTP <=> PPi + CDP-diacylglycerol | cytosol | 2.7.7.41 | cdf:CD630_21350 | -
Phosphatidylcholine phosphatidohydrolase | Lecithin + H2O <=> H+ + Choline + 1,2-diacyl-sn-glycerol 3-phosphate | cytosol | 3.1.4.4 | dex:HWD60_04795 | -
Sn-Glycero-3-Phosphocholine Glycerophosphohydrolase | Glycerophosphocholine + H2O => Choline + H+ + Glycerol-3-phosphate | cytosol | 3.1.4.2, 3.1.4.46 | mana:MAMMFC1_04217 or cdf:CD630_16660 or cdf:CD630_14020 or bcf:bcf_13095 | -
Phsophatidyl-L-serine carboxy-lyase | ps_BS + H+ <=> CO2 + Phosphatidylethanolamine | cytosol | 4.1.1.65 | lbl:LBL_1850 or lbj:LBJ_1632 | -